# Carbon metabolism - Megalopta genalis
KEGG pathway mgen01200
Organism: Megalopta genalis (Eukaryotes > Animals > Insects > Hymenoptera)
Projected from a reference pathway through KEGG orthologs, so not all of it need apply to this organism.
Class: Pathway map

Carbon metabolism is the most basic aspect of life. This map presents an overall view of central carbon metabolism, where the number of carbons is shown for each compound denoted by a circle, excluding a cofactor (CoA, CoM, THF, or THMPT) that is replaced by an asterisk. The map contains carbon utilization pathways of glycolysis (map00010), pentose phosphate pathway (map00030), and citrate cycle (map00020), and six known carbon fixation pathways (map00710 and map00720) as well as some pathways of methane metabolism (map00680). The six carbon fixation pathways are: (1) reductive pentose phosphate cycle (Calvin cycle) in plants and cyanobacteria that perform oxygenic photosynthesis, (2) reductive citrate cycle in photosynthetic green sulfur bacteria and some chemolithoautotrophs, (3) 3-hydroxypropionate bi-cycle in photosynthetic green nonsulfur bacteria, two variants of 4-hydroxybutyrate pathways in Crenarchaeota called (4) hydroxypropionate-hydroxybutyrate cycle and (5) dicarboxylate-hydroxybutyrate cycle, and (6) reductive acetyl-CoA pathway in methanogenic bacteria.

## Citrate cycle (TCA cycle, Krebs cycle) (module M00009, complete in this genome)
Step 1: Acetyl-CoA + Oxaloacetate <=> Citrate. Citrate + CoA <=> Acetyl-CoA + H2O + Oxaloacetate (R00351, EC 2.3.3.1). Catalysed by citrate synthase: 117218392, kdn (117219787).
Step 2: Citrate => Isocitrate. Citrate <=> cis-Aconitate + H2O (R01325, EC 4.2.1.3). Catalysed by aconitate hydratase: 117219129, 117229650. Then: Isocitrate <=> cis-Aconitate + H2O (R01900, EC 4.2.1.3). Catalysed by aconitate hydratase: 117219129, 117229650. Alternatively: Citrate <=> Isocitrate (R01324, EC 4.2.1.3). Catalysed by aconitate hydratase: 117219129, 117229650.
Step 3: Isocitrate => 2-Oxoglutarate. Isocitrate + NADP+ <=> Oxalosuccinate + NADPH + H+ (R01899, EC 1.1.1.42). Catalysed by isocitrate dehydrogenase: Idh (117229705). Then: Oxalosuccinate <=> 2-Oxoglutarate + CO2 (R00268, EC 1.1.1.42). Catalysed by isocitrate dehydrogenase: Idh. Alternatively: Isocitrate + NADP+ <=> 2-Oxoglutarate + CO2 + NADPH + H+ (R00267, EC 1.1.1.42). Catalysed by isocitrate dehydrogenase: Idh. Alternatively: Isocitrate + NAD+ <=> 2-Oxoglutarate + CO2 + NADH + H+ (R00709, EC 1.1.1.41). Catalysed by isocitrate dehydrogenase (NAD+): Idh3a (117219033), Noc1 (117223267), Idh3b (117229270).
Step 4: 2-Oxoglutarate + Enzyme N6-(lipoyl)lysine => [Dihydrolipoyllysine-residue succinyltransferase] S-succinyldihydrolipoyllysine. 2-Oxoglutarate + Thiamin diphosphate <=> 3-Carboxy-1-hydroxypropyl-ThPP + CO2 (R00621, EC 1.2.4.2). Catalysed by 2-oxoglutarate dehydrogenase E1 component: Nc73EF (117220143), 117227375. Then: 3-Carboxy-1-hydroxypropyl-ThPP + Enzyme N6-(lipoyl)lysine <=> [Dihydrolipoyllysine-residue succinyltransferase] S-succinyldihydrolipoyllysine + Thiamin diphosphate (R03316, EC 1.2.4.2). Catalysed by 2-oxoglutarate dehydrogenase E1 component: Nc73EF, 117227375. Alternatively: 2-Oxoglutarate + Enzyme N6-(lipoyl)lysine <=> [Dihydrolipoyllysine-residue succinyltransferase] S-succinyldihydrolipoyllysine + CO2 (R01700, EC 1.2.4.2). Catalysed by 2-oxoglutarate dehydrogenase E1 component: Nc73EF, 117227375.
Step 5: [Dihydrolipoyllysine-residue succinyltransferase] S-succinyldihydrolipoyllysine => Succinyl-CoA + Enzyme N6-(dihydrolipoyl)lysine. Succinyl-CoA + Enzyme N6-(dihydrolipoyl)lysine <=> CoA + [Dihydrolipoyllysine-residue succinyltransferase] S-succinyldihydrolipoyllysine (R02570, EC 2.3.1.61). Catalysed by 2-oxoglutarate dehydrogenase E2 component (dihydrolipoamide succinyltransferase): 117221377.
Step 6: Enzyme N6-(dihydrolipoyl)lysine => Enzyme N6-(lipoyl)lysine. Enzyme N6-(dihydrolipoyl)lysine + NAD+ <=> Enzyme N6-(lipoyl)lysine + NADH + H+ (R07618, EC 1.8.1.4). Catalysed by dihydrolipoyl dehydrogenase: 117225797.
Step 7: Succinyl-CoA <=> Succinate. GTP + Succinate + CoA <=> GDP + Orthophosphate + Succinyl-CoA (R00432, EC 6.2.1.4). Catalysed by succinyl-CoA synthetase alpha subunit: Scsalpha1 (117220607); succinyl-CoA synthetase beta subunit: ScsbetaA (117217467), 117218708. Alternatively: ITP + Succinate + CoA <=> IDP + Orthophosphate + Succinyl-CoA (R00727, EC 6.2.1.4). Catalysed by succinyl-CoA synthetase alpha subunit: Scsalpha1; succinyl-CoA synthetase beta subunit: ScsbetaA, 117218708.
Step 8: Succinate <=> Fumarate. Quinone + Succinate <=> Hydroquinone + Fumarate (R02164, EC 1.3.5.1). Catalysed by succinate dehydrogenase (ubiquinone) flavoprotein subunit: SdhA (117218027), 117218030; succinate dehydrogenase (ubiquinone) iron-sulfur subunit: SdhB (117222305), 117225095; succinate dehydrogenase (ubiquinone) cytochrome b560 subunit: 117226397; succinate dehydrogenase (ubiquinone) membrane anchor subunit: SdhD (117219766).
Step 9: Fumarate <=> (S)-Malate. (S)-Malate <=> Fumarate + H2O (R01082, EC 4.2.1.2). Catalysed by fumarate hydratase, class II: 117220012.
Step 10: (S)-Malate <=> Oxaloacetate. (S)-Malate + NAD+ <=> Oxaloacetate + NADH + H+ (R00342, EC 1.1.1.37). Catalysed by malate dehydrogenase: 117224269, Mdh1 (117226610), 117226611; malate dehydrogenase: 117221817, 117223188, Mdh2 (117224410).

## Malonate semialdehyde pathway, propanoyl-CoA => acetyl-CoA (module M00013, complete in this genome)
Step 1: Propanoyl-CoA => Propenoyl-CoA. Electron-transferring flavoprotein + Propanoyl-CoA <=> Reduced electron-transferring flavoprotein + Propenoyl-CoA (R04432, EC 1.3.8.1). Catalysed by butyryl-CoA dehydrogenase: Arc42 (117229466). Alternatively: Propanoyl-CoA + Oxygen <=> Propenoyl-CoA + Hydrogen peroxide (R12356, EC 1.3.3.6). Catalysed by acyl-CoA oxidase: 117222709, 117229279.
Step 2: Propenoyl-CoA => 3-Hydroxypropionyl-CoA. 3-Hydroxypropionyl-CoA <=> Propenoyl-CoA + H2O (R03045, EC 4.2.1.17). Catalysed by enoyl-CoA hydratase: Echs1 (117220912).
Step 3: 3-Hydroxypropionyl-CoA => 3-Hydroxypropanoate. 3-Hydroxypropanoate + CoA <=> 3-Hydroxypropionyl-CoA + H2O (R03158, EC 3.1.2.4). Catalysed by 3-hydroxyisobutyryl-CoA hydrolase: Hibch (117217685).
Step 4: 3-Hydroxypropanoate => 3-Oxopropanoate. 3-Hydroxypropanoate + NAD+ <=> 3-Oxopropanoate + NADH + H+ (R01608, EC 1.1.1.59). Catalysed by 3-hydroxyisobutyrate/3-hydroxypropionate dehydrogenase: 117221781.
Step 5: 3-Oxopropanoate => Acetyl-CoA. 3-Oxopropanoate + CoA + NAD+ <=> Acetyl-CoA + CO2 + NADH + H+ (R00705, EC 1.2.1.18, 1.2.1.27). Catalysed by malonate-semialdehyde dehydrogenase (acetylating) / methylmalonate-semialdehyde dehydrogenase: 117220559. Alternatively: 3-Oxopropanoate + CoA + NADP+ <=> Acetyl-CoA + CO2 + NADPH + H+ (R00706, EC 1.2.1.18). Catalysed by malonate-semialdehyde dehydrogenase (acetylating) / methylmalonate-semialdehyde dehydrogenase: 117220559.

## Glycolysis, core module involving three-carbon compounds (module M00002, complete in this genome)
Step 1: Glycerone phosphate <=> D-Glyceraldehyde 3-phosphate. D-Glyceraldehyde 3-phosphate <=> Glycerone phosphate (R01015, EC 5.3.1.1). Catalysed by triosephosphate isomerase (TIM): Tpi (117227594).
Step 2: D-Glyceraldehyde 3-phosphate <=> 3-Phospho-D-glyceroyl phosphate. D-Glyceraldehyde 3-phosphate + Orthophosphate + NAD+ <=> 3-Phospho-D-glyceroyl phosphate + NADH + H+ (R01061, EC 1.2.1.12). Catalysed by glyceraldehyde 3-phosphate dehydrogenase (phosphorylating): 117219951, 117229023.
Step 3: 3-Phospho-D-glyceroyl phosphate <=> 3-Phospho-D-glycerate. ATP + 3-Phospho-D-glycerate <=> ADP + 3-Phospho-D-glyceroyl phosphate (R01512, EC 2.7.2.3). Catalysed by phosphoglycerate kinase: Pgk (117227473).
Step 4: 3-Phospho-D-glycerate <=> 2-Phospho-D-glycerate. 2-Phospho-D-glycerate <=> 3-Phospho-D-glycerate (R01518, EC 5.4.2.11). Catalysed by 2,3-bisphosphoglycerate-dependent phosphoglycerate mutase: Pglym78 (117229615).
Step 5: 2-Phospho-D-glycerate <=> Phosphoenolpyruvate. 2-Phospho-D-glycerate <=> Phosphoenolpyruvate + H2O (R00658, EC 4.2.1.11). Catalysed by enolase 1/2/3: Eno (117219837), 117224323.
Step 6: Phosphoenolpyruvate => Pyruvate. ATP + Pyruvate <=> ADP + Phosphoenolpyruvate (R00200, EC 2.7.1.40). Catalysed by pyruvate kinase: 117220500, 117220501.

## Pentose phosphate pathway, non-oxidative phase, fructose-6P => ribose-5P (module M00007, complete in this genome)
Step 1: D-Fructose 6-phosphate + D-Glyceraldehyde 3-phosphate <=> D-Erythrose 4-phosphate + D-Xylulose 5-phosphate (R01067, EC 2.2.1.1). Catalysed by transketolase: 117229592.
Step 2: D-Erythrose 4-phosphate + D-Fructose 6-phosphate <=> Sedoheptulose 7-phosphate + D-Glyceraldehyde 3-phosphate. Sedoheptulose 7-phosphate + D-Glyceraldehyde 3-phosphate <=> D-Erythrose 4-phosphate + D-Fructose 6-phosphate (R08575, EC 2.2.1.2). Catalysed by transaldolase: Taldo (117221170).
Step 3: Sedoheptulose 7-phosphate + D-Glyceraldehyde 3-phosphate <=> D-Ribose 5-phosphate + D-Xylulose 5-phosphate (R01641, EC 2.2.1.1). Catalysed by transketolase: 117229592.
Step 4: D-Xylulose 5-phosphate <=> D-Ribulose 5-phosphate. D-Ribulose 5-phosphate <=> D-Xylulose 5-phosphate (R01529, EC 5.1.3.1). Catalysed by ribulose-phosphate 3-epimerase: Rpe (117225200).
Step 5: D-Ribulose 5-phosphate <=> D-Ribose 5-phosphate. D-Ribose 5-phosphate <=> D-Ribulose 5-phosphate (R01056, EC 5.3.1.6). Catalysed by ribose 5-phosphate isomerase A: Rpi (117219726).

## Glycine cleavage system (module M00621, complete in this genome)
Step 1: Glycine + Lipoylprotein <=> [Protein]-S8-aminomethyldihydrolipoyllysine + CO2 (R03425, EC 1.4.4.2). Catalysed by glycine cleavage system P protein (glycine dehydrogenase): 117227060.
Step 2: [Protein]-S8-aminomethyldihydrolipoyllysine + Tetrahydrofolate <=> Dihydrolipoylprotein + 5,10-Methylenetetrahydrofolate + Ammonia (R04125, EC 2.1.2.10). Catalysed by glycine cleavage system T protein (aminomethyltransferase): 117226201.
Step 3: Dihydrolipoylprotein => Lipoylprotein. Dihydrolipoylprotein + NAD+ <=> Lipoylprotein + NADH + H+ (R03815, EC 1.8.1.4). Catalysed by dihydrolipoyl dehydrogenase: 117225797.
Step 4: From the substrate of step 2: Glycine + Tetrahydrofolate => Ammonia + 5,10-Methylenetetrahydrofolate. Glycine + Tetrahydrofolate + NAD+ <=> 5,10-Methylenetetrahydrofolate + Ammonia + CO2 + NADH + H+ (R01221, EC 1.4.1.27). Catalysed by glycine cleavage system P protein (glycine dehydrogenase): 117227060; dihydrolipoyl dehydrogenase: 117225797; glycine cleavage system T protein (aminomethyltransferase): 117226201; glycine cleavage system H protein: ppl (117228659).

## Serine biosynthesis, glycerate-3P => serine (module M00020, complete in this genome)
Step 1: 3-Phospho-D-glycerate => 3-Phosphonooxypyruvate. 3-Phospho-D-glycerate + NAD+ <=> 3-Phosphonooxypyruvate + NADH + H+ (R01513, EC 1.1.1.95). Catalysed by D-3-phosphoglycerate dehydrogenase / 2-oxoglutarate reductase: 117221059.
Step 2: 3-Phosphonooxypyruvate => O-Phospho-L-serine. O-Phospho-L-serine + 2-Oxoglutarate <=> 3-Phosphonooxypyruvate + L-Glutamate (R04173, EC 2.6.1.52). Catalysed by phosphoserine aminotransferase: 117220699.
Step 3: O-Phospho-L-serine => L-Serine. O-Phospho-L-serine + H2O <=> L-Serine + Orthophosphate (R00582, EC 3.1.3.3). Catalysed by phosphoserine phosphatase: aay (117222175).

## Glycolysis (Embden-Meyerhof pathway), glucose => pyruvate (module M00001, partly present)
Step 1: alpha-D-Glucose => alpha-D-Glucose 6-phosphate. ATP + alpha-D-Glucose <=> ADP + alpha-D-Glucose 6-phosphate (R01786, EC 2.7.1.1). Catalysed by hexokinase: Hex-A (117218242), 117226272. Alternatively: alpha-D-Glucose + ADP <=> alpha-D-Glucose 6-phosphate + AMP (R09085, EC 2.7.1.147). Catalysed by ADP-dependent glucokinase: 117229902.
Step 2: alpha-D-Glucose 6-phosphate <=> D-Fructose 6-phosphate (R13199, EC 5.3.1.9). Catalysed by glucose-6-phosphate isomerase: Pgi (117218373).
Step 3: D-Fructose 6-phosphate => D-Fructose 1,6-bisphosphate. ATP + D-Fructose 6-phosphate <=> ADP + D-Fructose 1,6-bisphosphate (R00756, EC 2.7.1.11). Catalysed by 6-phosphofructokinase 1: Pfk (117223359).
Step 4: D-Fructose 1,6-bisphosphate <=> Glycerone phosphate + D-Glyceraldehyde 3-phosphate. Reaction R01068. No gene is listed for this step.
Step 5: Glycerone phosphate <=> D-Glyceraldehyde 3-phosphate. Reaction R01015 (Tpi), as in step 1 of module M00002.
Step 6: D-Glyceraldehyde 3-phosphate <=> 3-Phospho-D-glyceroyl phosphate. Reaction R01061 (117219951, 117229023), as in step 2 of module M00002.
Step 7: 3-Phospho-D-glyceroyl phosphate <=> 3-Phospho-D-glycerate. Reaction R01512 (Pgk), as in step 3 of module M00002.
Step 8: 3-Phospho-D-glycerate <=> 2-Phospho-D-glycerate. Reaction R01518 (Pglym78), as in step 4 of module M00002.
Step 9: 2-Phospho-D-glycerate <=> Phosphoenolpyruvate. Reaction R00658 (Eno, 117224323), as in step 5 of module M00002.
Step 10: Phosphoenolpyruvate => Pyruvate. Reaction R00200 (117220500, 117220501), as in step 6 of module M00002.

## Pentose phosphate pathway (Pentose phosphate cycle) (module M00004, partly present)
Step 1: beta-D-Glucose 6-phosphate => D-Glucono-1,5-lactone 6-phosphate. Reaction R02736 or R10907. No gene is listed for this step.
Step 2: D-Glucono-1,5-lactone 6-phosphate => 6-Phospho-D-gluconate. D-Glucono-1,5-lactone 6-phosphate + H2O <=> 6-Phospho-D-gluconate (R02035, EC 3.1.1.31). Catalysed by 6-phosphogluconolactonase: Pgls (117228568).
Step 3: 6-Phospho-D-gluconate => D-Ribulose 5-phosphate. 6-Phospho-D-gluconate + NADP+ <=> D-Ribulose 5-phosphate + CO2 + NADPH + H+ (R01528, EC 1.1.1.44). Catalysed by 6-phosphogluconate dehydrogenase: Pgd (117219786). Alternatively: 6-Phospho-D-gluconate + NAD+ <=> D-Ribulose 5-phosphate + CO2 + NADH + H+ (R10221, EC 1.1.1.343). Catalysed by 6-phosphogluconate dehydrogenase: Pgd.
Step 4: D-Ribulose 5-phosphate <=> D-Xylulose 5-phosphate. Reaction R01529 (Rpe), as in step 4 of module M00007.
Step 5: From the product of step 3: D-Ribulose 5-phosphate <=> D-Ribose 5-phosphate. Reaction R01056 (Rpi), as in step 5 of module M00007.
Step 6: D-Ribose 5-phosphate + D-Xylulose 5-phosphate <=> Sedoheptulose 7-phosphate + D-Glyceraldehyde 3-phosphate. Reaction R01641 (117229592), as in step 3 of module M00007.
Step 7: Sedoheptulose 7-phosphate + D-Glyceraldehyde 3-phosphate <=> D-Erythrose 4-phosphate + D-Fructose 6-phosphate. Reaction R08575 (Taldo), as in step 2 of module M00007.
Step 8: D-Erythrose 4-phosphate + D-Xylulose 5-phosphate <=> D-Fructose 6-phosphate + D-Glyceraldehyde 3-phosphate. Reaction R01067 (117229592), as in step 1 of module M00007.
Step 9: D-Fructose 6-phosphate <=> alpha-D-Glucose 6-phosphate. Reaction R13199 (Pgi), as in step 2 of module M00001.
Step 10: alpha-D-Glucose 6-phosphate <=> beta-D-Glucose 6-phosphate (R02739, EC 5.3.1.9). Catalysed by glucose-6-phosphate isomerase: Pgi.

## Photorespiration (module M00532, partly present)
Step 1: D-Ribulose 1,5-bisphosphate => 2-Phosphoglycolate + 3-Phospho-D-glycerate. Reaction R03140. No gene is listed for this step.
Step 2: 2-Phosphoglycolate => Glycolate. Reaction R01334. No gene is listed for this step.
Step 3: Glycolate + Oxygen <=> Glyoxylate + Hydrogen peroxide (R00475, EC 1.1.3.15). Catalysed by (S)-2-hydroxy-acid oxidase: Hao (117226654), 117226704.
Step 4: Hydrogen peroxide => Oxygen. 2 Hydrogen peroxide <=> Oxygen + 2 H2O (R00009, EC 1.11.1.6). Catalysed by catalase: Cat (117224732).
Step 5: From the product of step 3: Glyoxylate + L-Glutamate => 2-Oxoglutarate + Glycine. Glycine + 2-Oxoglutarate <=> Glyoxylate + L-Glutamate (R00372, EC 2.6.1.44). Catalysed by alanine-glyoxylate transaminase / (R)-3-amino-2-methylpropionate-pyruvate transaminase: 117229903; alanine-glyoxylate transaminase / serine-glyoxylate transaminase / serine-pyruvate transaminase: Agxt (117228692).
- Alternative to step 5: Glyoxylate => Glycine. L-Alanine + Glyoxylate <=> Pyruvate + Glycine (R00369, EC 2.6.1.44). Catalysed by alanine-glyoxylate transaminase / (R)-3-amino-2-methylpropionate-pyruvate transaminase: 117229903; alanine-glyoxylate transaminase / serine-glyoxylate transaminase / serine-pyruvate transaminase: Agxt.
Step 6: Glycine => L-Serine. 5,10-Methylenetetrahydrofolate + Glycine + H2O <=> Tetrahydrofolate + L-Serine (R00945, EC 2.1.2.1). Catalysed by glycine hydroxymethyltransferase: Shmt (117219464).
Step 7: L-Serine + Glyoxylate <=> Hydroxypyruvate + Glycine (R00588, EC 2.6.1.45). Catalysed by alanine-glyoxylate transaminase / serine-glyoxylate transaminase / serine-pyruvate transaminase: Agxt.
Step 8: Hydroxypyruvate => D-Glycerate. Reaction R01388 or R01392. No gene is listed for this step.
Step 9: D-Glycerate => 3-Phospho-D-glycerate. Reaction R01514. No gene is listed for this step.
Step 10: From the product of step 7: Glycine => Ammonia. Reaction R01221 (117227060, 117225797, 117226201, ppl), as in step 4 of module M00621.

## Formaldehyde assimilation, xylulose monophosphate pathway (module M00344, partly present)
Step 1: Formaldehyde => Glycerone. Reaction R01440. No gene is listed for this step.
Step 2: Glycerone => Glycerone phosphate. ATP + Glycerone <=> ADP + Glycerone phosphate (R01011, EC 2.7.1.29). Catalysed by triose/dihydroxyacetone kinase / FAD-AMP lyase (cyclizing): 117228052.
Step 3: Glycerone phosphate <=> D-Fructose 1,6-bisphosphate. Reaction R01068. No gene is listed for this step.
Step 4: D-Fructose 1,6-bisphosphate => D-Fructose 6-phosphate. D-Fructose 1,6-bisphosphate + H2O <=> D-Fructose 6-phosphate + Orthophosphate (R00762, EC 3.1.3.11). Catalysed by fructose-1,6-bisphosphatase I: fbp (117227122).

## Further reactions
- Crotonoyl-CoA <=> (S)-3-Hydroxybutanoyl-CoA. (S)-3-Hydroxybutanoyl-CoA <=> Crotonoyl-CoA + H2O (R03026, EC 4.2.1.17). Catalysed by enoyl-CoA hydratase: Echs1.
- Acetoacetyl-CoA <=> Acetyl-CoA. 2 Acetyl-CoA <=> CoA + Acetoacetyl-CoA (R00238, EC 2.3.1.9). Catalysed by acetyl-CoA C-acetyltransferase: Acat1 (117229076).
- Pyruvate => Oxaloacetate. ATP + Pyruvate + HCO3- <=> ADP + Orthophosphate + Oxaloacetate (R00344, EC 6.4.1.1). Catalysed by pyruvate carboxylase: PCB (117220491).
- D-Glycerate => 2-Phospho-D-glycerate. D-Glycerate + ATP <=> 2-Phospho-D-glycerate + ADP (R08572, EC 2.7.1.165). Catalysed by glycerate 2-kinase: 117217667, 117226659.
- Oxaloacetate <=> L-Aspartate. L-Aspartate + 2-Oxoglutarate <=> Oxaloacetate + L-Glutamate (R00355, EC 2.6.1.1). Catalysed by aspartate aminotransferase, cytoplasmic: Got1 (117219728); aspartate aminotransferase, mitochondrial: Got2 (117224696).
- Pyruvate <=> L-Alanine. L-Alanine + 2-Oxoglutarate <=> Pyruvate + L-Glutamate (R00258, EC 2.6.1.2). Catalysed by alanine transaminase: 117222651.
- Acetate => Acetyl-CoA. ATP + Acetate + CoA <=> AMP + Diphosphate + Acetyl-CoA (R00235, EC 6.2.1.1). Catalysed by acetyl-CoA synthetase: AcCoAS (117224312).
- (S)-Malate <=> Pyruvate + CO2. (S)-Malate + NADP+ <=> Pyruvate + CO2 + NADPH + H+ (R00216, EC 1.1.1.40). Catalysed by malate dehydrogenase (oxaloacetate-decarboxylating)(NADP+): Men (117218250), 117221094.
- D-Ribose 5-phosphate <=> 5-Phospho-alpha-D-ribose 1-diphosphate. ATP + D-Ribose 5-phosphate <=> AMP + 5-Phospho-alpha-D-ribose 1-diphosphate (R01049, EC 2.7.6.1). Catalysed by ribose-phosphate pyrophosphokinase: Prps (117228650).
- 2-Oxoglutarate <=> L-Glutamate. L-Glutamate + NADP+ + H2O <=> 2-Oxoglutarate + Ammonia + NADPH + H+ (R00248, EC 1.4.1.3). Catalysed by glutamate dehydrogenase (NAD(P)+): Gdh (117225931).
- Pyruvate => Acetyl-CoA. Pyruvate + CoA + NAD+ <=> Acetyl-CoA + CO2 + NADH + H+ (R00209, EC 1.2.1.104). Catalysed by pyruvate dehydrogenase E1 component subunit alpha: 117220462, 117223099; pyruvate dehydrogenase E1 component subunit beta: 117217385, Pdhb (117229611); dihydrolipoyl dehydrogenase: 117225797; pyruvate dehydrogenase E2 component (dihydrolipoyllysine-residue acetyltransferase): 117220735, muc (117225452).
- Butanoyl-CoA => Crotonoyl-CoA. Butanoyl-CoA + FAD <=> FADH2 + Crotonoyl-CoA (R01175, EC 1.3.3.6, 1.3.8.1). Catalysed by acyl-CoA oxidase: 117222709, 117229279; butyryl-CoA dehydrogenase: Arc42.
- 2-Oxoglutarate => Succinyl-CoA. 2-Oxoglutarate + CoA + NAD+ <=> Succinyl-CoA + CO2 + NADH + H+ (R08549, EC 1.2.1.105). Catalysed by 2-oxoglutarate dehydrogenase E1 component: Nc73EF, 117227375; dihydrolipoyl dehydrogenase: 117225797; 2-oxoglutarate dehydrogenase E2 component (dihydrolipoamide succinyltransferase): 117221377.
- alpha-D-Glucose 6-phosphate <=> beta-D-Fructose 6-phosphate (R02740, EC 5.3.1.9). Catalysed by glucose-6-phosphate isomerase: Pgi.
- L-Serine => Ammonia + Pyruvate. L-Serine <=> Pyruvate + Ammonia (R00220, EC 4.3.1.19). Catalysed by threonine dehydratase: Srr (117219370).
- Formaldehyde => Formate. S-Formylglutathione + H2O <=> Formate + Glutathione (R00527, EC 3.1.2.12). Catalysed by S-formylglutathione hydrolase: 117223505.
- Formaldehyde => Formate. S-(Hydroxymethyl)glutathione + NAD+ <=> S-Formylglutathione + NADH + H+ (R06983, EC 1.1.1.284). Catalysed by S-(hydroxymethyl)glutathione dehydrogenase / alcohol dehydrogenase: Fdh (117226492).

## Modules complete in this genome
- Serine biosynthesis, glycerate-3P => serine (M00020)
- Citrate cycle, first carbon oxidation, oxaloacetate => 2-oxoglutarate (M00010)
- Citrate cycle, second carbon oxidation, 2-oxoglutarate => oxaloacetate (M00011)
- Glycolysis, core module involving three-carbon compounds (M00002)
- PRPP biosynthesis, ribose-5P => PRPP (M00005)
- Pentose phosphate pathway, non-oxidative phase, fructose-6P => ribose-5P (M00007)
- Citrate cycle (TCA cycle, Krebs cycle) (M00009)
- Malonate semialdehyde pathway, propanoyl-CoA => acetyl-CoA (M00013)
- Glycine cleavage system (M00621)
- Pyruvate oxidation, pyruvate => acetyl-CoA (M00307)
